One subsystem of AGORA2 Roseburia intestinalis XB6B4, a genome-scale metabolic model of Roseburia intestinalis XB6B4, version 2.01: 105 reactions and 7 genes.

1. 10-methyl-undecanoyl-ACPmalonyl-[acyl-carrier-protein] C-acyltransferase (decarboxylating), EC 2.3.1.41
   10-methyl-undecanoyl-ACP + proton + Malonyl-[acyl-carrier protein] => 12-methyl-3-oxo-tridecanoyl-ACP + acyl carrier protein + Carbon dioxide  (cytosol)
   Genes: RO1_41850 and RO1_41820

2. 12-methyl-3-oxo-tridecanoyl-ACPNADP+ oxidoreductase, EC 1.1.1.100
   12-methyl-3-oxo-tridecanoyl-ACP + proton + Nicotinamide adenine dinucleotide phosphate - reduced <=> 12-methyl-3-hydroxy-tridecanoyl-ACP + Nicotinamide adenine dinucleotide phosphate  (cytosol)
   Genes: RO1_23500 or RO1_02470 or RO1_41810

3. 12-methyl-tridecanoyl-ACPmalonyl-[acyl-carrier-protein] C-acyltransferase (decarboxylating), EC 2.3.1.41
   12-methyl-tridecanoyl-ACP + proton + Malonyl-[acyl-carrier protein] => 14-methyl-3-oxo-pentadecanoyl-ACP + acyl carrier protein + Carbon dioxide  (cytosol)
   Genes: RO1_41820 and RO1_41850

4. 14-methyl-3-oxo-pentadecanoyl-ACPNADP+ oxidoreductase, EC 1.1.1.100
   14-methyl-3-oxo-pentadecanoyl-ACP + proton + Nicotinamide adenine dinucleotide phosphate - reduced <=> 14-methyl-3-hydroxy-pentadecanoyl-ACP + Nicotinamide adenine dinucleotide phosphate  (cytosol)
   Genes: RO1_23500 or RO1_41810 or RO1_02470

5. 2-methylpropionyl-ACPmalonyl-[acyl-carrier-protein] C-acyltransferase (decarboxylating), EC 2.3.1.41
   2-methylpropionyl-ACP,isobutyryl-ACP + proton + Malonyl-[acyl-carrier protein] => 4-methyl-3-oxo-pentanoyl-ACP + acyl carrier protein + Carbon dioxide  (cytosol)
   Genes: RO1_41820 and RO1_41850

6. 4-methyl-3-oxo-pentanoyl-ACPNADP+ oxidoreductase, EC 1.1.1.100
   4-methyl-3-oxo-pentanoyl-ACP + proton + Nicotinamide adenine dinucleotide phosphate - reduced <=> 4-methyl-3-hydroxy-pentanoyl-ACP + Nicotinamide adenine dinucleotide phosphate  (cytosol)
   Genes: RO1_02470 or RO1_41810 or RO1_23500

7. 3-methylbutanoyl-ACPmalonyl-[acyl-carrier-protein] C-acyltransferase (decarboxylating), EC 2.3.1.41
   3-methylbutanoyl-ACP,isovaleryl-ACP + proton + Malonyl-[acyl-carrier protein] => 5-methyl-3-oxo-hexanoyl-ACP + acyl carrier protein + Carbon dioxide  (cytosol)
   Genes: RO1_41820 and RO1_41850

8. 5-methyl-3-oxo-hexanoyl-ACPNADP+ oxidoreductase, EC 1.1.1.100
   5-methyl-3-oxo-hexanoyl-ACP + proton + Nicotinamide adenine dinucleotide phosphate - reduced <=> 5-methyl-3-hydroxy-hexanoyl-ACP + Nicotinamide adenine dinucleotide phosphate  (cytosol)
   Genes: RO1_41810 or RO1_02470 or RO1_23500

9. 5-methyl-3-hydroxy-hexanoyl-ACP hydro-lyase, EC 4.2.1.59
   5-methyl-3-hydroxy-hexanoyl-ACP => 5-methyl-trans-hex-2-enoyl-ACP + Water  (cytosol)

10. 5mthex2eACP[c][e]:nad[c]P+ oxidoreductase (A-specific), EC 1.3.1.10
   5-methyl-trans-hex-2-enoyl-ACP + proton + Nicotinamide adenine dinucleotide phosphate - reduced => 5-methyl-hexanoyl-ACP + Nicotinamide adenine dinucleotide phosphate  (cytosol)

11. 5-methyl-hexanoyl-ACPmalonyl-[acyl-carrier-protein] C-acyltransferase (decarboxylating), EC 2.3.1.41
   5-methyl-hexanoyl-ACP + proton + Malonyl-[acyl-carrier protein] => 7-methyl-3-oxo-octanoyl-ACP + acyl carrier protein + Carbon dioxide  (cytosol)
   Genes: RO1_41820 and RO1_41850

12. 7-methyl-3-oxo-octanoyl-ACPNADP+ oxidoreductase, EC 1.1.1.100
   7-methyl-3-oxo-octanoyl-ACP + proton + Nicotinamide adenine dinucleotide phosphate - reduced <=> 7-methyl-3-hydroxy-octanoyl-ACP + Nicotinamide adenine dinucleotide phosphate  (cytosol)
   Genes: RO1_41810 or RO1_02470 or RO1_23500

13. 7-methyl-3-hydroxy-octanoyl-ACP hydro-lyase, EC 4.2.1.59
   7-methyl-3-hydroxy-octanoyl-ACP => 7-methyl-trans-oct-2-enoyl-ACP + Water  (cytosol)

14. 7mtoct2eACP[c][e]:nad[c]P+ oxidoreductase (A-specific), EC 1.3.1.10
   7-methyl-trans-oct-2-enoyl-ACP + proton + Nicotinamide adenine dinucleotide phosphate - reduced => 7-methyl-octanoyl-ACP + Nicotinamide adenine dinucleotide phosphate  (cytosol)

15. 7-methyl-octanoyl-ACPmalonyl-[acyl-carrier-protein] C-acyltransferase (decarboxylating), EC 2.3.1.41
   7-methyl-octanoyl-ACP + proton + Malonyl-[acyl-carrier protein] => 9-methyl-3-oxo-decanoyl-ACP + acyl carrier protein + Carbon dioxide  (cytosol)
   Genes: RO1_41850 and RO1_41820

16. 9-methyl-3-oxo-decanoyl-ACPNADP+ oxidoreductase, EC 1.1.1.100
   9-methyl-3-oxo-decanoyl-ACP + proton + Nicotinamide adenine dinucleotide phosphate - reduced <=> 9-methyl-3-hydroxy-decanoyl-ACP + Nicotinamide adenine dinucleotide phosphate  (cytosol)
   Genes: RO1_23500 or RO1_02470 or RO1_41810

17. 9-methyl-3-hydroxy-decanoyl-ACP hydro-lyase, EC 4.2.1.59
   9-methyl-3-hydroxy-decanoyl-ACP => 9-methyl-trans-dec-2-enoyl-ACP + Water  (cytosol)

18. 9-methyl-trans-dec-2-enoyl-ACPNAD+ oxidoreductase (A-specific), EC 1.3.1.9
   9-methyl-trans-dec-2-enoyl-ACP + proton + Nicotinamide adenine dinucleotide - reduced => 9-methyl-decanoyl-ACP + Nicotinamide adenine dinucleotide  (cytosol)

19. 9-methyl-decanoyl-ACPmalonyl-[acyl-carrier-protein] C-acyltransferase (decarboxylating), EC 2.3.1.41
   9-methyl-decanoyl-ACP + proton + Malonyl-[acyl-carrier protein] => 11-methyl-3-oxo-dodecanoyl-ACP + acyl carrier protein + Carbon dioxide  (cytosol)
   Genes: RO1_41820 and RO1_41850

20. 11-methyl-3-oxo-dodecanoyl-ACPNADP+ oxidoreductase, EC 1.1.1.100
   11-methyl-3-oxo-dodecanoyl-ACP + proton + Nicotinamide adenine dinucleotide phosphate - reduced <=> 11-methyl-3-hydroxy-dodecanoyl-ACP + Nicotinamide adenine dinucleotide phosphate  (cytosol)
   Genes: RO1_23500 or RO1_02470 or RO1_41810

21. 11-methyl-3-hydroxy-dodecanoyl-ACP hydro-lyase, EC 4.2.1.59
   11-methyl-3-hydroxy-dodecanoyl-ACP => 11-methyl-trans-dodec-2-enoyl-ACP + Water  (cytosol)

22. 11-methyl-trans-dodec-2-enoyl-ACPNAD+ oxidoreductase (A-specific), EC 1.3.1.9
   11-methyl-trans-dodec-2-enoyl-ACP + proton + Nicotinamide adenine dinucleotide - reduced => 11-methyl-dodecanoyl-ACP + Nicotinamide adenine dinucleotide  (cytosol)

23. 11-methyl-dodecanoyl-ACPmalonyl-[acyl-carrier-protein] C-acyltransferase (decarboxylating), EC 2.3.1.41
   11-methyl-dodecanoyl-ACP + proton + Malonyl-[acyl-carrier protein] => 13-methyl-3-oxo-tetra-decanoyl-ACP + acyl carrier protein + Carbon dioxide  (cytosol)
   Genes: RO1_41820 and RO1_41850

24. 13-methyl-3-oxo-tetra-decanoyl-ACPNADP+ oxidoreductase, EC 1.1.1.100
   13-methyl-3-oxo-tetra-decanoyl-ACP + proton + Nicotinamide adenine dinucleotide phosphate - reduced <=> 13-methyl-3-hydroxy-tetra-decanoyl-ACP + Nicotinamide adenine dinucleotide phosphate  (cytosol)
   Genes: RO1_23500 or RO1_02470 or RO1_41810

25. 13-methyl-3-hydroxy-tetra-decanoyl-ACP hydro-lyase, EC 4.2.1.59
   13-methyl-3-hydroxy-tetra-decanoyl-ACP => 13-methyl-trans-tetra-dec-2-enoyl-ACP + Water  (cytosol)

26. 13-methyl-trans-tetra-dec-2-enoyl-ACPNAD+ oxidoreductase (A-specific), EC 1.3.1.9
   13-methyl-trans-tetra-dec-2-enoyl-ACP + proton + Nicotinamide adenine dinucleotide - reduced => 13-methyl-tetra-decanoyl-ACP + Nicotinamide adenine dinucleotide  (cytosol)

27. 13-methyl-tetra-decanoyl-ACPmalonyl-[acyl-carrier-protein] C-acyltransferase (decarboxylating), EC 2.3.1.41
   13-methyl-tetra-decanoyl-ACP + proton + Malonyl-[acyl-carrier protein] => 15-methyl-3-oxo-hexa-decanoyl-ACP + acyl carrier protein + Carbon dioxide  (cytosol)
   Genes: RO1_41850 and RO1_41820

28. 15-methyl-3-oxo-hexa-decanoyl-ACPNADP+ oxidoreductase, EC 1.1.1.100
   15-methyl-3-oxo-hexa-decanoyl-ACP + proton + Nicotinamide adenine dinucleotide phosphate - reduced <=> 15-methyl-3-hydroxy-hexa-decanoyl-ACP + Nicotinamide adenine dinucleotide phosphate  (cytosol)
   Genes: RO1_41810 or RO1_02470 or RO1_23500

29. 15-methyl-3-hydroxy-hexa-decanoyl-ACP hydro-lyase, EC 4.2.1.59
   15-methyl-3-hydroxy-hexa-decanoyl-ACP => 15-methyl-trans-hexa-dec-2-enoyl-ACP + Water  (cytosol)

30. 15mtpalm2eACP[c][e]:nad[c]P+ oxidoreductase (A-specific), EC 1.3.1.10
   15-methyl-trans-hexa-dec-2-enoyl-ACP + proton + Nicotinamide adenine dinucleotide phosphate - reduced => 15-methyl-hexa-decanoyl-ACP + Nicotinamide adenine dinucleotide phosphate  (cytosol)

31. 4-methyl-3-oxo-hexanoyl-ACPmalonyl-[acyl-carrier-protein] C-acyltransferase (decarboxylating), EC 2.3.1.41
   2-methylbutanoyl-ACP,2-methylbutyryl-ACP + proton + Malonyl-[acyl-carrier protein] => 4-methyl-3-oxo-hexanoyl-ACP + acyl carrier protein + Carbon dioxide  (cytosol)
   Genes: RO1_41850 and RO1_41820

32. 4-methyl-3-oxo-hexanoyl-ACPNADP+ oxidoreductase, EC 1.1.1.100
   4-methyl-3-oxo-hexanoyl-ACP + proton + Nicotinamide adenine dinucleotide phosphate - reduced <=> 4-methyl-3-hydroxy-hexanoyl-ACP + Nicotinamide adenine dinucleotide phosphate  (cytosol)
   Genes: RO1_02470 or RO1_41810 or RO1_23500

33. 4-methyl-3-hydroxy-hexanoyl-ACP hydro-lyase, EC 4.2.1.59
   4-methyl-3-hydroxy-hexanoyl-ACP => 4-methyl-trans-hex-2-enoyl-ACP + Water  (cytosol)

34. 4mthex2eACP[c][e]:nad[c]P+ oxidoreductase (A-specific), EC 1.3.1.10
   4-methyl-trans-hex-2-enoyl-ACP + proton + Nicotinamide adenine dinucleotide phosphate - reduced => 4-methyl-hexanoyl-ACP + Nicotinamide adenine dinucleotide phosphate  (cytosol)

35. 4-methyl-hexanoyl-ACPmalonyl-[acyl-carrier-protein] C-acyltransferase (decarboxylating), EC 2.3.1.41
   4-methyl-hexanoyl-ACP + proton + Malonyl-[acyl-carrier protein] => 6-methyl-3-oxo-octanoyl-ACP + acyl carrier protein + Carbon dioxide  (cytosol)
   Genes: RO1_41820 and RO1_41850

36. 6-methyl-3-oxo-octanoyl-ACPNADP+ oxidoreductase, EC 1.1.1.100
   6-methyl-3-oxo-octanoyl-ACP + proton + Nicotinamide adenine dinucleotide phosphate - reduced <=> 6-methyl-3-hydroxy-octanoyl-ACP + Nicotinamide adenine dinucleotide phosphate  (cytosol)
   Genes: RO1_23500 or RO1_02470 or RO1_41810

37. 6-methyl-3-hydroxy-octanoyl-ACP hydro-lyase, EC 4.2.1.59
   6-methyl-3-hydroxy-octanoyl-ACP => 6-methyl-trans-oct-2-enoyl-ACP + Water  (cytosol)

38. 6-methyl-trans-oct-2-enoyl-ACPNAD+ oxidoreductase (A-specific), EC 1.3.1.9
   6-methyl-trans-oct-2-enoyl-ACP + proton + Nicotinamide adenine dinucleotide - reduced => 6-methyl-octanoyl-ACP + Nicotinamide adenine dinucleotide  (cytosol)

39. 6-methyl-octanoyl-ACPmalonyl-[acyl-carrier-protein] C-acyltransferase (decarboxylating), EC 2.3.1.41
   6-methyl-octanoyl-ACP + proton + Malonyl-[acyl-carrier protein] => 8-methyl-3-oxo-decanoyl-ACP + acyl carrier protein + Carbon dioxide  (cytosol)
   Genes: RO1_41850 and RO1_41820

40. 8-methyl-3-oxo-decanoyl-ACPNADP+ oxidoreductase, EC 1.1.1.100
   8-methyl-3-oxo-decanoyl-ACP + proton + Nicotinamide adenine dinucleotide phosphate - reduced <=> 8-methyl-3-hydroxy-decanoyl-ACP + Nicotinamide adenine dinucleotide phosphate  (cytosol)
   Genes: RO1_41810 or RO1_02470 or RO1_23500

41. 8-methyl-3-hydroxy-decanoyl-ACP hydro-lyase, EC 4.2.1.59
   8-methyl-3-hydroxy-decanoyl-ACP => 8-methyl-trans-dec-2-enoyl-ACP + Water  (cytosol)

42. 8-methyl-trans-dec-2-enoyl-ACPNAD+ oxidoreductase (A-specific), EC 1.3.1.9
   8-methyl-trans-dec-2-enoyl-ACP + proton + Nicotinamide adenine dinucleotide - reduced => 8-methyl-decanoyl-ACP + Nicotinamide adenine dinucleotide  (cytosol)

43. 8-methyl-decanoyl-ACPmalonyl-[acyl-carrier-protein] C-acyltransferase (decarboxylating), EC 2.3.1.41
   8-methyl-decanoyl-ACP + proton + Malonyl-[acyl-carrier protein] => 10-methyl-3-oxo-dodecanoyl-ACP + acyl carrier protein + Carbon dioxide  (cytosol)
   Genes: RO1_41820 and RO1_41850

44. 10-methyl-3-oxo-dodecanoyl-ACPNADP+ oxidoreductase, EC 1.1.1.100
   10-methyl-3-oxo-dodecanoyl-ACP + proton + Nicotinamide adenine dinucleotide phosphate - reduced <=> 10-methyl-3-hydroxy-dodecanoyl-ACP + Nicotinamide adenine dinucleotide phosphate  (cytosol)
   Genes: RO1_02470 or RO1_41810 or RO1_23500

45. 10-methyl-3-hydroxy-dodecanoyl-ACP hydro-lyase, EC 4.2.1.59
   10-methyl-3-hydroxy-dodecanoyl-ACP => 10-methyl-trans-dodec-2-enoyl-ACP + Water  (cytosol)

46. 10mtddec2eACP[c][e]:nad[c]P+ oxidoreductase (A-specific), EC 1.3.1.10
   10-methyl-trans-dodec-2-enoyl-ACP + proton + Nicotinamide adenine dinucleotide phosphate - reduced => 10-methyl-dodecanoyl-ACP + Nicotinamide adenine dinucleotide phosphate  (cytosol)

47. 10-methyl-dodecanoyl-ACPmalonyl-[acyl-carrier-protein] C-acyltransferase (decarboxylating), EC 2.3.1.41
   10-methyl-dodecanoyl-ACP + proton + Malonyl-[acyl-carrier protein] => 12-methyl-3-oxo-tetra-decanoyl-ACP + acyl carrier protein + Carbon dioxide  (cytosol)
   Genes: RO1_41820 and RO1_41850

48. 12-methyl-3-oxo-tetra-decanoyl-ACPNADP+ oxidoreductase, EC 1.1.1.100
   12-methyl-3-oxo-tetra-decanoyl-ACP + proton + Nicotinamide adenine dinucleotide phosphate - reduced <=> 12-methyl-3-hydroxy-tetra-decanoyl-ACP + Nicotinamide adenine dinucleotide phosphate  (cytosol)
   Genes: RO1_02470 or RO1_41810 or RO1_23500

49. 12-methyl-3-hydroxy-tetra-decanoyl-ACP hydro-lyase, EC 4.2.1.59
   12-methyl-3-hydroxy-tetra-decanoyl-ACP => 12-methyl-trans-tetra-dec-2-enoyl-ACP + Water  (cytosol)

50. 12-methyl-trans-tetra-dec-2-enoyl-ACPNAD+ oxidoreductase (A-specific), EC 1.3.1.9
   12-methyl-trans-tetra-dec-2-enoyl-ACP + proton + Nicotinamide adenine dinucleotide - reduced => 12-methyl-tetra-decanoyl-ACP + Nicotinamide adenine dinucleotide  (cytosol)

51. 12-methyl-tetra-decanoyl-ACPmalonyl-[acyl-carrier-protein] C-acyltransferase (decarboxylating), EC 2.3.1.41
   12-methyl-tetra-decanoyl-ACP + proton + Malonyl-[acyl-carrier protein] => 14-methyl-3-oxo-hexa-decanoyl-ACP + acyl carrier protein + Carbon dioxide  (cytosol)
   Genes: RO1_41820 and RO1_41850

52. 14-methyl-3-oxo-hexa-decanoyl-ACPNADP+ oxidoreductase, EC 1.1.1.100
   14-methyl-3-oxo-hexa-decanoyl-ACP + proton + Nicotinamide adenine dinucleotide phosphate - reduced <=> 14-methyl-3-hydroxy-hexa-decanoyl-ACP + Nicotinamide adenine dinucleotide phosphate  (cytosol)
   Genes: RO1_41810 or RO1_02470 or RO1_23500

53. 14-methyl-3-hydroxy-hexa-decanoyl-ACP hydro-lyase, EC 4.2.1.59
   14-methyl-3-hydroxy-hexa-decanoyl-ACP => 14-methyl-trans-hexa-dec-2-enoyl-ACP + Water  (cytosol)

54. 14mtpalm2eACP[c][e]:nad[c]P+ oxidoreductase (A-specific), EC 1.3.1.10
   14-methyl-trans-hexa-dec-2-enoyl-ACP + proton + Nicotinamide adenine dinucleotide phosphate - reduced => 14-methyl-hexa-decanoyl-ACP + Nicotinamide adenine dinucleotide phosphate  (cytosol)

55. 4-methyl-pentanoyl-ACPmalonyl-[acyl-carrier-protein] C-acyltransferase (decarboxylating), EC 2.3.1.41
   4-methyl-pentanoyl-ACP + proton + Malonyl-[acyl-carrier protein] => 6-methyl-3-oxo-heptanoyl-ACP + acyl carrier protein + Carbon dioxide  (cytosol)
   Genes: RO1_41850 and RO1_41820

56. 6-methyl-3-oxo-heptanoyl-ACPNADP+ oxidoreductase, EC 1.1.1.100
   6-methyl-3-oxo-heptanoyl-ACP + proton + Nicotinamide adenine dinucleotide phosphate - reduced <=> 6-methyl-3-hydroxy-heptanoyl-ACP + Nicotinamide adenine dinucleotide phosphate  (cytosol)
   Genes: RO1_02470 or RO1_41810 or RO1_23500

57. 6-methyl-heptanoyl-ACPmalonyl-[acyl-carrier-protein] C-acyltransferase (decarboxylating), EC 2.3.1.41
   6-methyl-heptanoyl-ACP + proton + Malonyl-[acyl-carrier protein] => 8-methyl-3-oxo-nonanoyl-ACP + acyl carrier protein + Carbon dioxide  (cytosol)
   Genes: RO1_41850 and RO1_41820

58. 8-methyl-3-oxo-nonanoyl-ACPNADP+ oxidoreductase, EC 1.1.1.100
   8-methyl-3-oxo-nonanoyl-ACP + proton + Nicotinamide adenine dinucleotide phosphate - reduced <=> 8-methyl-3-hydroxy-nonanoyl-ACP + Nicotinamide adenine dinucleotide phosphate  (cytosol)
   Genes: RO1_02470 or RO1_41810 or RO1_23500

59. 8-methyl-nonanoyl-ACPmalonyl-[acyl-carrier-protein] C-acyltransferase (decarboxylating), EC 2.3.1.41
   8-methyl-nonanoyl-ACP + proton + Malonyl-[acyl-carrier protein] => 10-methyl-3-oxo-undecanoyl-ACP + acyl carrier protein + Carbon dioxide  (cytosol)
   Genes: RO1_41820 and RO1_41850

60. 10-methyl-3-oxo-undecanoyl-ACPNADP+ oxidoreductase, EC 1.1.1.100
   10-methyl-3-oxo-undecanoyl-ACP + proton + Nicotinamide adenine dinucleotide phosphate - reduced <=> 10-methyl-3-hydroxy-undecanoyl-ACP + Nicotinamide adenine dinucleotide phosphate  (cytosol)
   Genes: RO1_23500 or RO1_41810 or RO1_02470

61. 3-hydroxyacyl-CoA ((R)-3-hydroxybutanoyl-CoA), EC 4.2.1.55
   (R)-3-hydroxybutanoyl-CoA(4-) <=> crotonoyl-CoA(4-) + Water  (cytosol)
   Genes: RO1_21290

62. 3-hydroxyacyl-CoA dehydratase (3-hydroxybutanoyl-CoA), EC 4.2.1.17
   (S)-3-hydroxybutanoyl-CoA(4-) <=> crotonoyl-CoA(4-) + Water  (cytosol)

63. Fatty-Acid- Coenzyme A Ligase, EC 6.2.1.3
   ATP + Coenzyme A + linoleate <=> AMP + linoleic coenzyme A + Diphosphate  (cytosol)

64. Fatty Acyl Coenzyme A Desaturase (N-C18:2CoA -> N-C18:3CoA)
   proton + linoleic coenzyme A + Nicotinamide adenine dinucleotide - reduced + O2 => 2 Water + gamma-linolenoyl-CoA(4-) + Nicotinamide adenine dinucleotide  (cytosol)

65. 3-hydroxyacyl-CoA dehydrogenase (acetoacetyl-CoA), EC 1.1.1.35
   Acetoacetyl-CoA + proton + Nicotinamide adenine dinucleotide - reduced <=> (S)-3-hydroxybutanoyl-CoA(4-) + Nicotinamide adenine dinucleotide  (cytosol)
   Genes: RO1_16580 and unknown gene

66. 3-hydroxyacyl-CoA dehydrogenase (3-oxohexanoyl-CoA), EC 1.1.1.35
   3-Oxohexanoyl-CoA + proton + Nicotinamide adenine dinucleotide - reduced <=> (S)-3-Hydroxyhexanoyl-CoA + Nicotinamide adenine dinucleotide  (cytosol)
   Genes: unknown gene and RO1_16580

67. 3-hydroxyacyl-CoA dehydrogenase (3-oxooctanoyl-CoA), EC 1.1.1.35
   3-Oxooctanoyl-CoA + proton + Nicotinamide adenine dinucleotide - reduced <=> (S)-3-Hydroxyoctanoyl-CoA + Nicotinamide adenine dinucleotide  (cytosol)
   Genes: RO1_16580 and unknown gene

68. 3-hydroxyacyl-CoA dehydrogenase (3-oxodecanoyl-CoA), EC 1.1.1.35
   3-Oxodecanoyl-CoA + proton + Nicotinamide adenine dinucleotide - reduced <=> (S)-3-Hydroxydecanoyl-CoA + Nicotinamide adenine dinucleotide  (cytosol)
   Genes: RO1_16580 and unknown gene

69. 3-hydroxyacyl-CoA dehydrogenase (3-oxododecanoyl-CoA), EC 1.1.1.35
   3-Oxododecanoyl-CoA + proton + Nicotinamide adenine dinucleotide - reduced <=> (S)-3-Hydroxydodecanoyl-CoA + Nicotinamide adenine dinucleotide  (cytosol)
   Genes: unknown gene and RO1_16580

70. 3-hydroxyacyl-CoA dehydrogenase (3-oxotetradecanoyl-CoA), EC 1.1.1.35
   3-Oxotetradecanoyl-CoA + proton + Nicotinamide adenine dinucleotide - reduced <=> (S)-3-Hydroxytetradecanoyl-CoA + Nicotinamide adenine dinucleotide  (cytosol)
   Genes: unknown gene and RO1_16580

71. 3-hydroxyacyl-CoA dehydrogenase (3-oxohexadecanoyl-CoA), EC 1.1.1.35
   3-oxopalmitoyl-CoA(4-) + proton + Nicotinamide adenine dinucleotide - reduced <=> (S)-3-Hydroxyhexadecanoyl-CoA + Nicotinamide adenine dinucleotide  (cytosol)
   Genes: unknown gene and RO1_16580

72. 3-hydroxyacyl-CoA dehydrogenase (2-Methylacetoacetyl-CoA), EC 1.1.1.35
   (2S,3S)-3-hydroxy-2-methylbutanoyl-CoA(4-) + Nicotinamide adenine dinucleotide <=> 2-methylacetoacetyl-CoA(4-) + proton + Nicotinamide adenine dinucleotide - reduced  (cytosol)
   Genes: RO1_16580 and unknown gene

73. 3-hydroxyadipyl-CoA dehydrogenase (NADH), EC 1.1.1.35
   (3S)-3-Hydroxyadipyl-CoA + Nicotinamide adenine dinucleotide => proton + Nicotinamide adenine dinucleotide - reduced + 3-Oxoadipyl-CoA  (cytosol)
   Genes: unknown gene and RO1_16580

74. beta-ketoacyl-ACP synthase, EC 2.3.1.41
   Acetyl-ACP + proton + Malonyl-[acyl-carrier protein] => acyl carrier protein + Acetoacetyl-ACP + Carbon dioxide  (cytosol)
   Genes: RO1_41820 and RO1_41850

75. 3-oxoacyl-[acyl-carrier-protein] reductase (n-C4:0), EC 1.1.1.100
   Acetoacetyl-ACP + proton + Nicotinamide adenine dinucleotide phosphate - reduced <=> (3R)-3-Hydroxyacyl-[acyl-carrier protein] + Nicotinamide adenine dinucleotide phosphate  (cytosol)
   Genes: RO1_23500 or RO1_41810 or RO1_02470

76. 3-hydroxyacyl-[acyl-carrier-protein] dehydratase (n-C4:0), EC 4.2.1.59
   (3R)-3-Hydroxyacyl-[acyl-carrier protein] => But-2-enoyl-[acyl-carrier protein] + Water  (cytosol)

77. enoyl-[acyl-carrier-protein] reductase (NADH) (n-C4:0), EC 1.3.1.9
   But-2-enoyl-[acyl-carrier protein] + proton + Nicotinamide adenine dinucleotide - reduced => Butyryl-ACP (n-C4:0ACP) + Nicotinamide adenine dinucleotide  (cytosol)

78. 3-oxoacyl-[acyl-carrier-protein] synthase (n-C6:0), EC 2.3.1.41
   Butyryl-ACP (n-C4:0ACP) + proton + Malonyl-[acyl-carrier protein] => 3-Oxohexanoyl-[acyl-carrier protein] + acyl carrier protein + Carbon dioxide  (cytosol)
   Genes: RO1_41850 and RO1_41820

79. 3-oxoacyl-[acyl-carrier-protein] reductase (n-C6:0), EC 1.1.1.100
   3-Oxohexanoyl-[acyl-carrier protein] + proton + Nicotinamide adenine dinucleotide phosphate - reduced <=> (R)-3-Hydroxyhexanoyl-[acyl-carrier protein] + Nicotinamide adenine dinucleotide phosphate  (cytosol)
   Genes: RO1_23500 or RO1_41810 or RO1_02470

80. 3-hydroxyacyl-[acyl-carrier-protein] dehydratase (n-C6:0), EC 4.2.1.59
   (R)-3-Hydroxyhexanoyl-[acyl-carrier protein] => Water + trans-Hex-2-enoyl-[acyl-carrier protein]  (cytosol)

81. enoyl-[acyl-carrier-protein] reductase (NADH) (n-C6:0), EC 1.3.1.9
   proton + Nicotinamide adenine dinucleotide - reduced + trans-Hex-2-enoyl-[acyl-carrier protein] => Hexanoyl-ACP (n-C6:0ACP) + Nicotinamide adenine dinucleotide  (cytosol)

82. 3-oxoacyl-[acyl-carrier-protein] synthase (n-C8:0), EC 2.3.1.41
   proton + Hexanoyl-ACP (n-C6:0ACP) + Malonyl-[acyl-carrier protein] => 3-Oxooctanoyl-[acyl-carrier protein] + acyl carrier protein + Carbon dioxide  (cytosol)
   Genes: RO1_41850 and RO1_41820

83. 3-oxoacyl-[acyl-carrier-protein] reductase (n-C8:0), EC 1.1.1.100
   3-Oxooctanoyl-[acyl-carrier protein] + proton + Nicotinamide adenine dinucleotide phosphate - reduced <=> (R)-3-Hydroxyoctanoyl-[acyl-carrier protein] + Nicotinamide adenine dinucleotide phosphate  (cytosol)
   Genes: RO1_23500 or RO1_02470 or RO1_41810

84. 3-hydroxyacyl-[acyl-carrier-protein] dehydratase (n-C8:0), EC 4.2.1.59
   (R)-3-Hydroxyoctanoyl-[acyl-carrier protein] => Water + trans-Oct-2-enoyl-[acyl-carrier protein]  (cytosol)

85. enoyl-[acyl-carrier-protein] reductase (NADH) (n-C8:0), EC 1.3.1.9
   proton + Nicotinamide adenine dinucleotide - reduced + trans-Oct-2-enoyl-[acyl-carrier protein] => Nicotinamide adenine dinucleotide + Octanoyl-ACP (n-C8:0ACP)  (cytosol)

86. 3-oxoacyl-[acyl-carrier-protein] synthase (n-C10:0), EC 2.3.1.41
   proton + Malonyl-[acyl-carrier protein] + Octanoyl-ACP (n-C8:0ACP) => 3-Oxodecanoyl-[acyl-carrier protein] + acyl carrier protein + Carbon dioxide  (cytosol)
   Genes: RO1_41850 and RO1_41820

87. 3-oxoacyl-[acyl-carrier-protein] reductase (n-C10:0), EC 1.1.1.100
   3-Oxodecanoyl-[acyl-carrier protein] + proton + Nicotinamide adenine dinucleotide phosphate - reduced <=> (R)-3-Hydroxydecanoyl-[acyl-carrier protein] + Nicotinamide adenine dinucleotide phosphate  (cytosol)
   Genes: RO1_02470 or RO1_41810 or RO1_23500

88. 3-hydroxyacyl-[acyl-carrier-protein] dehydratase (n-C10:0), EC 4.2.1.59
   (R)-3-Hydroxydecanoyl-[acyl-carrier protein] => Water + trans-Dec-2-enoyl-[acyl-carrier protein]  (cytosol)

89. enoyl-[acyl-carrier-protein] reductase (NADH) (n-C10:0), EC 1.3.1.9
   proton + Nicotinamide adenine dinucleotide - reduced + trans-Dec-2-enoyl-[acyl-carrier protein] => Decanoyl-ACP (n-C10:0ACP) + Nicotinamide adenine dinucleotide  (cytosol)

90. 3-oxoacyl-[acyl-carrier-protein] synthase (n-C12:0), EC 2.3.1.41
   Decanoyl-ACP (n-C10:0ACP) + proton + Malonyl-[acyl-carrier protein] => 3-Oxododecanoyl-[acyl-carrier protein] + acyl carrier protein + Carbon dioxide  (cytosol)
   Genes: RO1_41850 and RO1_41820

91. 3-oxoacyl-[acyl-carrier-protein] reductase (n-C12:0), EC 1.1.1.100
   3-Oxododecanoyl-[acyl-carrier protein] + proton + Nicotinamide adenine dinucleotide phosphate - reduced <=> (R)-3-Hydroxydodecanoyl-[acyl-carrier protein] + Nicotinamide adenine dinucleotide phosphate  (cytosol)
   Genes: RO1_02470 or RO1_41810 or RO1_23500

92. 3-hydroxyacyl-[acyl-carrier-protein] dehydratase (n-C12:0), EC 4.2.1.59
   (R)-3-Hydroxydodecanoyl-[acyl-carrier protein] => Water + trans-Dodec-2-enoyl-[acyl-carrier protein]  (cytosol)

93. enoyl-[acyl-carrier-protein] reductase (NADH) (n-C12:0), EC 1.3.1.9
   proton + Nicotinamide adenine dinucleotide - reduced + trans-Dodec-2-enoyl-[acyl-carrier protein] => Dodecanoyl-ACP (n-C12:0ACP) + Nicotinamide adenine dinucleotide  (cytosol)

94. 3-oxoacyl-[acyl-carrier-protein] synthase (n-C14:0), EC 2.3.1.41
   Dodecanoyl-ACP (n-C12:0ACP) + proton + Malonyl-[acyl-carrier protein] => 3-Oxotetradecanoyl-[acyl-carrier protein] + acyl carrier protein + Carbon dioxide  (cytosol)
   Genes: RO1_41820 and RO1_41850

95. 3-oxoacyl-[acyl-carrier-protein] reductase (n-C14:0), EC 1.1.1.100
   3-Oxotetradecanoyl-[acyl-carrier protein] + proton + Nicotinamide adenine dinucleotide phosphate - reduced <=> (R)-3-Hydroxytetradecanoyl-[acyl-carrier protein] + Nicotinamide adenine dinucleotide phosphate  (cytosol)
   Genes: RO1_23500 or RO1_02470 or RO1_41810

96. 3-hydroxyacyl-[acyl-carrier-protein] dehydratase (n-C14:0), EC 4.2.1.59
   (R)-3-Hydroxytetradecanoyl-[acyl-carrier protein] => Water + trans-Tetradec-2-enoyl-[acyl-carrier protein]  (cytosol)

97. enoyl-[acyl-carrier-protein] reductase (NADH) (n-C14:0), EC 1.3.1.9
   proton + Nicotinamide adenine dinucleotide - reduced + trans-Tetradec-2-enoyl-[acyl-carrier protein] => Myristoyl-ACP (n-C14:0ACP) + Nicotinamide adenine dinucleotide  (cytosol)

98. 3-oxoacyl-[acyl-carrier-protein] synthase (n-C16:0), EC 2.3.1.41
   proton + Malonyl-[acyl-carrier protein] + Myristoyl-ACP (n-C14:0ACP) => 3-Oxohexadecanoyl-[acyl-carrier protein] + acyl carrier protein + Carbon dioxide  (cytosol)
   Genes: RO1_41820 and RO1_41850

99. 3-oxoacyl-[acyl-carrier-protein] reductase (n-C16:0), EC 1.1.1.100
   3-Oxohexadecanoyl-[acyl-carrier protein] + proton + Nicotinamide adenine dinucleotide phosphate - reduced <=> R-3-hydroxypalmitoyl-[acyl-carrier protein] + Nicotinamide adenine dinucleotide phosphate  (cytosol)
   Genes: RO1_02470 or RO1_41810 or RO1_23500

100. 3-hydroxyacyl-[acyl-carrier-protein] dehydratase (n-C16:0), EC 4.2.1.59
   R-3-hydroxypalmitoyl-[acyl-carrier protein] => Water + trans-Hexadec-2-enoyl-[acyl-carrier protein]  (cytosol)

101. enoyl-[acyl-carrier-protein] reductase (NADH) (n-C16:0), EC 1.3.1.9
   proton + Nicotinamide adenine dinucleotide - reduced + trans-Hexadec-2-enoyl-[acyl-carrier protein] => Nicotinamide adenine dinucleotide + Palmitoyl-ACP (n-C16:0ACP)  (cytosol)

102. 3-oxoacyl-[acyl-carrier-protein] synthase (n-C18:0), EC 2.3.1.41
   proton + Malonyl-[acyl-carrier protein] + Palmitoyl-ACP (n-C16:0ACP) => 3-Oxooctadecanoyl-[acyl-carrier protein] + acyl carrier protein + Carbon dioxide  (cytosol)
   Genes: RO1_41850 and RO1_41820

103. 3-oxoacyl-[acyl-carrier-protein] reductase (n-C18:0), EC 1.1.1.100
   3-Oxooctadecanoyl-[acyl-carrier protein] + proton + Nicotinamide adenine dinucleotide phosphate - reduced <=> (R)-3-Hydroxyoctadecanoyl-[acyl-carrier protein] + Nicotinamide adenine dinucleotide phosphate  (cytosol)
   Genes: RO1_41810 or RO1_02470 or RO1_23500

104. 3-hydroxyacyl-[acyl-carrier-protein] dehydratase (n-C18:0), EC 4.2.1.59
   (R)-3-Hydroxyoctadecanoyl-[acyl-carrier protein] => Water + trans-octadec-2-enoyl-[acyl-carrier protein]  (cytosol)

105. enoyl-[acyl-carrier-protein] reductase (NADH) (n-C18:0), EC 1.3.1.9
   proton + Nicotinamide adenine dinucleotide - reduced + trans-octadec-2-enoyl-[acyl-carrier protein] => Nicotinamide adenine dinucleotide + Octadecanoyl-ACP (n-C18:0ACP)  (cytosol)

Genes: RO1_02470, RO1_41810, RO1_23500, RO1_41850, RO1_41820, RO1_21290, RO1_16580

Subsystem: Fatty acid synthesis